Triacylglycerol Degradation TG(18:1(9Z)/18:3(6Z,9Z,12Z)/16:0) (SMP0012816, PW013679)

Organism: Arabidopsis thaliana
Category: Metabolite Pathway / Metabolic

Summary:
In higher plants, the primary seed storage reserve is triacylglycerol rather than carbohydrates. Thus, triacylglycerol degradation is an important pathway from which plants obtain energy for growth. First, triacylglycerol lipase, an enzyme localized to the oil body (storage vacuole) membrane, catalyzes the conversion of a triglyceride into a 1,2-diglyceride. Second, the predicted enzyme diglyceride lipase (coloured orange in the image) is theorized to catalyze the conversion of a 1,2-diglyceride iinto a 2-acylglycerol. Third, a 2-acylglycerol is spontaneously converted into a 1-monoglyceride. Fourth, acylhydrolase catalyzes the conversion of a 1-monoglyceride into glycerol. Fifth, glycerol kinase catalyzes the conversion of glycerol into glycerol 3-phosphate. Sixth, glycerol-3-phosphate dehydrogenase (coloured dark green in the image), localized to the mitochondrial inner membrane, catalyzes the conversion of glycerol 3-phosphate into glycerone phosphate.

Reactions and transport:
1. Water + TG(18:1(9Z)/18:3(6Z,9Z,12Z)/16:0) => Palmitic acid + Hydrogen Ion + DG(18:1(9Z)/18:3(6Z,9Z,12Z)/0:0); enzyme: triacylglycerol lipase (SDP1); EC 3.1.1.3
2. Water + DG(18:1(9Z)/18:3(6Z,9Z,12Z)/0:0) => MG(0:0/18:3(6Z,9Z,12Z)/0:0) + Oleic acid + Hydrogen Ion; enzyme: diglyceride lipase (?); EC 3.1.1.34/3.1.1.79
3. MG(0:0/18:3(6Z,9Z,12Z)/0:0) => MG(18:3(6Z,9Z,12Z)/0:0/0:0); spontaneous
4. Water + MG(18:3(6Z,9Z,12Z)/0:0/0:0) => Glycerol + Gamma-Linolenic acid + Hydrogen Ion; enzyme: acylhydrolase (DSEL); EC 3.1.1.23
5. Glycerol + Adenosine triphosphate <=> Adenosine diphosphate + Hydrogen Ion + Glycerol 3-phosphate; enzyme: glycerol kinase (NHO1); EC 2.7.1.30
6. Transport: Glycerol 3-phosphate [Cytosol] => Glycerol 3-phosphate [Mitochondrial Inner Membrane]; transporter: glycerol 3-phosphate transporter (?)
7. Glycerol 3-phosphate + an electron-transfer quinone => Glycerone phosphate + electron-transfer quinol; enzyme: glycerol-3-phosphate dehydrogenase (SDP6); EC 1.1.5.3

Linked pathways:
diacylglycerol and triacylglycerol biosynthesis via TG(18:1(9Z)/18:3(6Z,9Z,12Z)/16:0)

Proteins:
glycerol kinase (NHO1, Q9M8L4); acylhydrolase (DSEL, O49523); glycerol 3-phosphate transporter (?, Z0Z000); glycerol-3-phosphate dehydrogenase (SDP6, Q9SS48); diglyceride lipase (?, Z0Z000); triacylglycerol lipase (SDP1, Q9LZA6)

Metabolites:
Adenosine diphosphate; Adenosine triphosphate; DG(18:1(9Z)/18:3(6Z,9Z,12Z)/0:0); Gamma-Linolenic acid; Glycerol; Glycerol 3-phosphate; Glycerone phosphate; Hydrogen Ion; MG(0:0/18:3(6Z,9Z,12Z)/0:0); MG(18:3(6Z,9Z,12Z)/0:0/0:0); Oleic acid; Palmitic acid; TG(18:1(9Z)/18:3(6Z,9Z,12Z)/16:0); Water; an electron-transfer quinone; electron-transfer quinol

References:
PMID 22303259, PMID 21477884, PMID 14756771, PMID 12586344, PMID 11130712, PMID 27862469, PMID 11130713